# Metabolic pathways - Escherichia coli O6:K15:H31 536 (UPEC) (part 7 of 10)
KEGG pathway ecp01100
Organism: Escherichia coli O6:K15:H31 536 (UPEC) (Prokaryotes > Bacteria > Enterobacteria > Escherichia)
Derived from the reference map by orthology, which does not show that the pathway is active here.

Further reactions:
  Guanosine 3'-diphosphate 5'-triphosphate <=> Guanosine 3',5'-bis(diphosphate). Guanosine 3'-diphosphate 5'-triphosphate + H2O <=> Guanosine 3',5'-bis(diphosphate) + Orthophosphate (R03409, EC 3.6.1.11, 3.6.1.40). Catalysed by exopolyphosphatase / guanosine-5'-triphosphate,3'-diphosphate pyrophosphatase: ECP_2504.
  Guanosine 3',5'-bis(diphosphate) <=> GDP. Guanosine 3',5'-bis(diphosphate) + H2O <=> GDP + Diphosphate (R00336, EC 3.1.7.2). Catalysed by GTP diphosphokinase / guanosine-3',5'-bis(diphosphate) 3'-diphosphatase: ECP_3748.
  GDP <=> GTP. GTP + Pyruvate <=> GDP + Phosphoenolpyruvate (R00430, EC 2.7.1.40). Catalysed by pyruvate kinase: ECP_1623, ECP_1798.
  GTP <=> 3',5'-Cyclic GMP. GTP <=> 3',5'-Cyclic GMP + Diphosphate (R00434, EC 4.6.1.1). Catalysed by adenylate cyclase, class 1: ECP_3999.
  GMP <=> Guanosine. ATP + Guanosine <=> ADP + GMP (R01228, EC 2.7.1.73). Catalysed by inosine kinase: ECP_0538.
  Guanine <=> GMP. GMP + Diphosphate <=> Guanine + 5-Phospho-alpha-D-ribose 1-diphosphate (R01229, EC 2.4.2.22, 2.4.2.8). Catalysed by hypoxanthine phosphoribosyltransferase: ECP_0133; xanthine phosphoribosyltransferase: ECP_0267.
  Xanthine <=> Xanthosine 5'-phosphate. Xanthosine 5'-phosphate + Diphosphate <=> Xanthine + 5-Phospho-alpha-D-ribose 1-diphosphate (R02142, EC 2.4.2.22, 2.4.2.8). Catalysed by hypoxanthine phosphoribosyltransferase: ECP_0133; xanthine phosphoribosyltransferase: ECP_0267.
  Xanthosine 5'-phosphate <=> Xanthosine. Xanthosine 5'-phosphate + H2O <=> Xanthosine + Orthophosphate (R02719, EC 3.1.3.5). Catalysed by 5'-nucleotidase: ECP_0687; 5'/3'-nucleotidase: ECP_2726; 5'-nucleotidase / UDP-sugar diphosphatase: ECP_0541.
  Xanthosine <=> Xanthine. Xanthosine + Orthophosphate <=> Xanthine + alpha-D-Ribose 1-phosphate (R02297, EC 2.4.2.1). Catalysed by purine-nucleoside phosphorylase: ECP_2430; purine-nucleoside phosphorylase: ECP_4768; purine/pyrimidine-nucleoside phosphorylase: ECP_0451.
  dGTP <=> dGMP. dGTP + H2O <=> dGMP + Diphosphate (R01855, EC 3.6.1.-). Catalysed by XTP/dITP diphosphohydrolase: ECP_2948.
  dGTP <=> Deoxyguanosine. dGTP + H2O <=> Deoxyguanosine + Triphosphate (R01856, EC 3.1.5.1). Catalysed by dGTPase: ECP_0170.
  Deoxyguanosine <=> dGMP. dGMP + H2O <=> Deoxyguanosine + Orthophosphate (R01968, EC 3.1.3.5, 3.1.3.89). Catalysed by 5'-nucleotidase: ECP_0687; 5'/3'-nucleotidase: ECP_2726; 5'-deoxynucleotidase: ECP_2330; 5'-nucleotidase / UDP-sugar diphosphatase: ECP_0541.
  Deoxyguanosine <=> Guanine. Deoxyguanosine + Orthophosphate <=> Guanine + 2-Deoxy-D-ribose 1-phosphate (R01969, EC 2.4.2.1). Catalysed by purine-nucleoside phosphorylase: ECP_2430; purine-nucleoside phosphorylase: ECP_4768.
  GTP <=> dGTP. GTP + Formate <=> dGTP + CO2 + H2O (R11633, EC 1.1.98.6). Catalysed by ribonucleoside-triphosphate reductase (formate): ECP_4487.
  Dihydrofolate <=> Folate. Dihydrofolate + NAD+ <=> Folate + NADH + H+ (R02235, EC 1.5.1.3). Catalysed by dihydrofolate reductase: ECP_0048.
  Folate <=> Tetrahydrofolate. Tetrahydrofolate + 2 NAD+ <=> Folate + 2 NADH + 2 H+ (R00937, EC 1.5.1.3). Catalysed by dihydrofolate reductase: ECP_0048.
  Tetrahydrofolate <=> 10-Formyltetrahydrofolate. 10-Formyltetrahydrofolate + H2O <=> Formate + Tetrahydrofolate (R00944, EC 3.5.1.10). Catalysed by formyltetrahydrofolate deformylase: ECP_1279.
  Folinic acid <=> 5,10-Methenyltetrahydrofolate. ATP + Folinic acid + H+ <=> ADP + Orthophosphate + 5,10-Methenyltetrahydrofolate (R02301, EC 6.3.3.2). Catalysed by 5-formyltetrahydrofolate cyclo-ligase: ECP_2904.
  Tetrahydrofolate <=> 10-Formyltetrahydrofolate. L-Methionyl-tRNA + 10-Formyltetrahydrofolate <=> Tetrahydrofolate + N-Formylmethionyl-tRNA (R03940, EC 2.1.2.9). Catalysed by methionyl-tRNA formyltransferase: ECP_3375.
  Tetrahydrofolate <=> 5,10-Methenyltetrahydrofolate. 5'-Phosphoribosylglycinamide + 5,10-Methenyltetrahydrofolate + H2O <=> 5'-Phosphoribosyl-N-formylglycinamide + Tetrahydrofolate (R04326, EC 2.1.2.2). Catalysed by phosphoribosylglycinamide formyltransferase 1: ECP_2502.
  Folate <=> Tetrahydrofolate. Tetrahydrofolate + 2 NADP+ <=> Folate + 2 NADPH + 2 H+ (R00940, EC 1.5.1.3). Catalysed by dihydrofolate reductase: ECP_0048.
  Dihydrofolate <=> Folate. Dihydrofolate + NADP+ <=> Folate + NADPH + H+ (R02236, EC 1.5.1.3). Catalysed by dihydrofolate reductase: ECP_0048.
  Hydrogen sulfide <=> Thiosulfate. Thiosulfate + Menaquinol <=> Sulfite + Hydrogen sulfide + Menaquinone (R10149, EC 1.8.5.5). Catalysed by thiosulfate reductase cytochrome b subunit: ECP_1617.
  Thiosulfate <=> Sulfite. Thiosulfate + Cyanide ion <=> Sulfite + Thiocyanate (R01931, EC 2.8.1.1). Catalysed by thiosulfate/3-mercaptopyruvate sulfurtransferase: ECP_2526; thiosulfate sulfurtransferase: ECP_3510; thiosulfate sulfurtransferase: ECP_1360.
  P1,P4-Bis(5'-adenosyl)tetraphosphate <=> ADP. P1,P4-Bis(5'-adenosyl)tetraphosphate + H2O <=> 2 ADP (R00125, EC 3.6.1.41). Catalysed by bis(5'-nucleosyl)-tetraphosphatase (symmetrical): ECP_0051.
  AMP <=> Adenine. AMP + H2O <=> Adenine + D-Ribose 5-phosphate (R00182, EC 3.2.2.4). Catalysed by AMP nucleosidase: ECP_1955; pyrimidine/purine-5'-nucleotide nucleosidase: ECP_2777.
  Adenosine <=> Adenine. Adenosine + Orthophosphate <=> Adenine + alpha-D-Ribose 1-phosphate (R01561, EC 2.4.2.1). Catalysed by purine-nucleoside phosphorylase: ECP_2430; purine-nucleoside phosphorylase: ECP_4768; purine-nucleoside/S-methyl-5'-thioadenosine phosphorylase / adenosine deaminase: ECP_2596; purine/pyrimidine-nucleoside phosphorylase: ECP_0451.
  AMP <=> Adenine. AMP + Diphosphate <=> Adenine + 5-Phospho-alpha-D-ribose 1-diphosphate (R00190, EC 2.4.2.7). Catalysed by adenine phosphoribosyltransferase: ECP_0530.
  ATP <=> AMP. ATP + H2O <=> AMP + Diphosphate (R00087, EC 3.6.1.9). Catalysed by nucleoside triphosphate diphosphatase: ECP_2762.
  ATP <=> 3',5'-Cyclic AMP. ATP <=> 3',5'-Cyclic AMP + Diphosphate (R00089, EC 4.6.1.1). Catalysed by adenylate cyclase, class 1: ECP_3999.
  3',5'-Cyclic AMP <=> AMP. 3',5'-Cyclic AMP + H2O <=> AMP (R00191, EC 3.1.4.53). Catalysed by 3',5'-cyclic-AMP phosphodiesterase: ECP_3124.
  dATP <=> dADP. dATP + Pyruvate <=> dADP + Phosphoenolpyruvate (R01138, EC 2.7.1.40). Catalysed by pyruvate kinase: ECP_1623, ECP_1798.
  dADP <=> dAMP. ATP + dAMP <=> ADP + dADP (R01547, EC 2.7.4.3). Catalysed by adenylate kinase: ECP_0535.
  dAMP <=> Deoxyadenosine. dAMP + H2O <=> Deoxyadenosine + Orthophosphate (R02088, EC 3.1.3.5, 3.1.3.89). Catalysed by 5'-nucleotidase: ECP_0687; 5'/3'-nucleotidase: ECP_2726; 5'-deoxynucleotidase: ECP_2330; 5'-nucleotidase / UDP-sugar diphosphatase: ECP_0541.
  Deoxyadenosine <=> Deoxyinosine. Deoxyadenosine + H2O <=> Deoxyinosine + Ammonia (R02556, EC 3.5.4.4). Catalysed by adenosine deaminase: ECP_1567.
  Deoxyadenosine <=> Adenine. Deoxyadenosine + Orthophosphate <=> Adenine + 2-Deoxy-D-ribose 1-phosphate (R02557, EC 2.4.2.1). Catalysed by purine-nucleoside phosphorylase: ECP_2430; purine-nucleoside phosphorylase: ECP_4768.
  ATP <=> dATP. ATP + Formate <=> dATP + CO2 + H2O (R11634, EC 1.1.98.6). Catalysed by ribonucleoside-triphosphate reductase (formate): ECP_4487.
  Methanesulfonic acid <=> Sulfite. Methanesulfonic acid + Reduced FMN + Oxygen <=> FMN + Sulfite + H2O + Formaldehyde (R10206, EC 1.14.14.34, 1.14.14.5). Catalysed by FMN reductase: ECP_0949; alkanesulfonate monooxygenase: ECP_0947.
  Dimethyl sulfide <=> Dimethyl sulfoxide. Dimethyl sulfide + Menaquinone + H2O <=> Dimethyl sulfoxide + Menaquinol (R09501, EC 1.8.5.3). Catalysed by anaerobic dimethyl sulfoxide reductase subunit A: ECP_0908; anaerobic dimethyl sulfoxide reductase subunit B: ECP_0909; anaerobic dimethyl sulfoxide reductase subunit C: ECP_0910.
  L-Methionine <=> L-Methionine S-oxide. L-Methionine + Thioredoxin disulfide + H2O <=> L-Methionine S-oxide + Thioredoxin (R02025, EC 1.8.4.14). Catalysed by L-methionine (R)-S-oxide reductase: ECP_1776.
  Cob(I)yrinate a,c diamide <=> Adenosyl cobyrinate a,c diamide. Cob(I)yrinate a,c diamide + ATP <=> Adenosyl cobyrinate a,c diamide + Triphosphate (R05220, EC 2.5.1.17). Catalysed by cob(I)alamin adenosyltransferase: ECP_1319.
  1-(5'-Phosphoribosyl)-5-amino-4-imidazolecarboxamide <=> 5-Amino-4-imidazolecarboxyamide. 1-(5'-Phosphoribosyl)-5-amino-4-imidazolecarboxamide + Diphosphate <=> 5-Amino-4-imidazolecarboxyamide + 5-Phospho-alpha-D-ribose 1-diphosphate (R04378, EC 2.4.2.7). Catalysed by adenine phosphoribosyltransferase: ECP_0530.
  IMP <=> Inosine. ATP + Inosine <=> ADP + IMP (R01131, EC 2.7.1.73). Catalysed by inosine kinase: ECP_0538.
  Hypoxanthine <=> Adenine. Adenine + H2O <=> Hypoxanthine + Ammonia (R01244, EC 3.5.4.2). Catalysed by adenine deaminase: ECP_3871.
  Hypoxanthine <=> Deoxyinosine. Deoxyinosine + Orthophosphate <=> Hypoxanthine + 2-Deoxy-D-ribose 1-phosphate (R02748, EC 2.4.2.1). Catalysed by purine-nucleoside phosphorylase: ECP_2430; purine-nucleoside phosphorylase: ECP_4768.
  IMP <=> Hypoxanthine. IMP + Diphosphate <=> Hypoxanthine + 5-Phospho-alpha-D-ribose 1-diphosphate (R01132, EC 2.4.2.8). Catalysed by hypoxanthine phosphoribosyltransferase: ECP_0133.
  IMP <=> GMP. IMP + Ammonia + NADP+ <=> GMP + NADPH + H+ (R01134, EC 1.7.1.7). Catalysed by GMP reductase: ECP_0105.
  Dimethylallyl diphosphate <=> tRNA containing 6-isopentenyladenosine. Dimethylallyl diphosphate + tRNA adenine <=> Diphosphate + tRNA containing 6-isopentenyladenosine (R01122, EC 2.5.1.75). Catalysed by tRNA dimethylallyltransferase: ECP_4416.
  3-Methyl-2-oxobutanoic acid <=> L-Valine. L-Valine + Pyruvate <=> 3-Methyl-2-oxobutanoic acid + L-Alanine (R01215, EC 2.6.1.66). Catalysed by valine--pyruvate aminotransferase: ECP_3676; alanine-synthesizing transaminase: ECP_2329.
  2-Oxobutanoate <=> Propanoyl-CoA. 2-Oxobutanoate + CoA <=> Propanoyl-CoA + Formate (R06987, EC 2.3.1.54). Catalysed by formate C-acetyltransferase: ECP_0914, ECP_3207.
  alpha-D-Glucose <=> D-Fructose (R00878, EC 5.3.1.5). Catalysed by xylose isomerase: ECP_3668.
  D-Fructose <=> D-Fructose 6-phosphate. ATP + D-Fructose <=> ADP + D-Fructose 6-phosphate (R00760, EC 2.7.1.4). Catalysed by fructokinase: ECP_0454, ECP_2387, ECP_2750, ECP_3755.
  D-Fructose 1-phosphate <=> Glycerone phosphate. D-Fructose 1-phosphate <=> Glycerone phosphate + D-Glyceraldehyde (R02568, EC 4.1.2.13). Catalysed by fructose-bisphosphate aldolase, class II: ECP_2914, ECP_3756, ECP_3757; fructose-bisphosphate aldolase, class I: ECP_2135.
  D-Fructose 1-phosphate <=> D-Fructose 1,6-bisphosphate. ATP + D-Fructose 1-phosphate <=> ADP + D-Fructose 1,6-bisphosphate (R13203, EC 2.7.1.56). Catalysed by 1-phosphofructokinase: ECP_2208.
  D-Mannose <=> D-Mannose 6-phosphate. Protein N(pi)-phospho-L-histidine + D-Mannose <=> Protein histidine + D-Mannose 6-phosphate (R02630, EC 2.7.1.191). Catalysed by mannose PTS system EIIAB component: ECP_1760; mannose PTS system EIIC component: ECP_1761; mannose PTS system EIID component: ECP_1762.
  D-Fructose <=> D-Fructose 1-phosphate. Protein N(pi)-phospho-L-histidine + D-Fructose <=> Protein histidine + D-Fructose 1-phosphate (R03232, EC 2.7.1.202). Catalysed by fructose PTS system EIIA component: ECP_3760; fructose PTS system EIIB component: ECP_3759; fructose PTS system EIIBC or EIIC component: ECP_2207, ECP_3758.
  alpha-D-Glucose <=> beta-D-Glucose (R01602, EC 5.1.3.3). Catalysed by aldose 1-epimerase: ECP_0767, ECP_2545, ECP_4093.
  beta-D-Glucose <=> beta-D-Glucose 6-phosphate. ATP + beta-D-Glucose <=> ADP + beta-D-Glucose 6-phosphate (R01600, EC 2.7.1.2). Catalysed by glucokinase: ECP_2414.
  alpha-D-Glucose 6-phosphate <=> alpha-D-Glucose. Protein N(pi)-phospho-L-histidine + D-Glucose <=> Protein histidine + alpha-D-Glucose 6-phosphate (R02738, EC 2.7.1.199). Catalysed by sugar PTS system EIIA component: ECP_2441; glucose PTS system EIICB or EIICBA component: ECP_1093; maltose/glucose PTS system EIICB component: ECP_1565, ECP_2827; glucose PTS system EIICBA or EIICB component: ECP_4028.
  CTP <=> CMP. CTP + H2O <=> CMP + Diphosphate (R00515, EC 3.6.1.65, 3.6.1.9, 3.6.1.-). Catalysed by nucleoside triphosphate diphosphatase: ECP_2762; nucleoside triphosphate pyrophosphatase: ECP_3331; (d)CTP diphosphatase: ECP_1705.
  CMP <=> Cytosine. CMP + H2O <=> Cytosine + D-Ribose 5-phosphate (R00510, EC 3.2.2.10). Catalysed by pyrimidine/purine-5'-nucleotide nucleosidase: ECP_2777.
  CMP <=> Cytidine. CMP + H2O <=> Cytidine + Orthophosphate (R00511, EC 3.1.3.5, 3.1.3.-). Catalysed by 5'-nucleotidase: ECP_0687; 5'/3'-nucleotidase: ECP_2726; pyrimidine 5'-nucleotidase: ECP_4757; 5'-nucleotidase / UDP-sugar diphosphatase: ECP_0541.
  Cytidine <=> Uridine. Cytidine + H2O <=> Uridine + Ammonia (R01878, EC 3.5.4.5). Catalysed by cytidine deaminase: ECP_2182.
  Uridine <=> Uracil. Uridine + H2O <=> Uracil + D-Ribose (R01080, EC 3.2.2.8). Catalysed by pyrimidine-specific ribonucleoside hydrolase: ECP_0674; ribosylpyrimidine nucleosidase: ECP_2202; non-specific riboncleoside hydrolase: ECP_0028.
  Uracil <=> Cytosine. Cytosine + H2O <=> Uracil + Ammonia (R00974, EC 3.5.4.1). Catalysed by cytosine/creatinine deaminase: ECP_0412.
  Uracil <=> Pseudouridine 5'-phosphate. Uracil + D-Ribose 5-phosphate <=> Pseudouridine 5'-phosphate + H2O (R01055, EC 4.2.1.70). Catalysed by pseudouridylate synthase: ECP_2205.
  Cytidine <=> Cytosine. Cytidine + H2O <=> Cytosine + D-Ribose (R02137, EC 3.2.2.8). Catalysed by pyrimidine-specific ribonucleoside hydrolase: ECP_0674; ribosylpyrimidine nucleosidase: ECP_2202; non-specific riboncleoside hydrolase: ECP_0028.
  Cytidine <=> Cytosine. Cytidine + Orthophosphate <=> Cytosine + alpha-D-Ribose 1-phosphate (R02296, EC 2.4.2.2). Catalysed by purine/pyrimidine-nucleoside phosphorylase: ECP_0451.
  CMP <=> Cytidine. ATP + Cytidine <=> ADP + CMP (R00513, EC 2.7.1.48). Catalysed by uridine kinase: ECP_2106.
  CMP <=> Cytidine. UTP + Cytidine <=> UDP + CMP (R00516). Catalysed by uridine kinase: ECP_2106.
  CMP <=> Cytidine. GTP + Cytidine <=> GDP + CMP (R00517, EC 2.7.1.48). Catalysed by uridine kinase: ECP_2106.
  CMP <=> Cytidine. dATP + Cytidine <=> dADP + CMP (R01548). Catalysed by uridine kinase: ECP_2106.
  CMP <=> Cytidine. dGTP + Cytidine <=> dGDP + CMP (R02091). Catalysed by uridine kinase: ECP_2106.
  CMP <=> Cytidine. dCTP + Cytidine <=> dCDP + CMP (R02371). Catalysed by uridine kinase: ECP_2106.
  CMP <=> Cytidine. dUTP + Cytidine <=> dUDP + CMP (R02372). Catalysed by uridine kinase: ECP_2106.
  CDP <=> CMP. ATP + CMP <=> ADP + CDP (R00512, EC 2.7.4.25). Catalysed by CMP/dCMP kinase: ECP_0921.
  dCTP <=> dCMP. dCTP + H2O <=> dCMP + Diphosphate (R01668, EC 3.6.1.65). Catalysed by (d)CTP diphosphatase: ECP_1705.
  dCTP <=> dUTP. dCTP + H2O <=> dUTP + Ammonia (R02325, EC 3.5.4.13). Catalysed by dCTP deaminase: ECP_2105.
  dUDP <=> dUMP. ATP + dUMP <=> ADP + dUDP (R02098, EC 2.7.4.9). Catalysed by dTMP kinase: ECP_1090.
  dUTP <=> UTP. UTP + Formate <=> dUTP + CO2 + H2O (R11635, EC 1.1.98.6). Catalysed by ribonucleoside-triphosphate reductase (formate): ECP_4487.
  CTP <=> dCTP. CTP + Formate <=> dCTP + CO2 + H2O (R11636, EC 1.1.98.6). Catalysed by ribonucleoside-triphosphate reductase (formate): ECP_4487.
  L-Serine <=> D-Serine (R00589, EC 5.1.1.10). Catalysed by amino-acid racemase: ECP_2853.
  D-Serine <=> Pyruvate. D-Serine <=> Pyruvate + Ammonia (R00221, EC 4.3.1.18). Catalysed by D-serine dehydratase: ECP_2391, ECP_4590.
  L-Serine <=> Dehydroalanine. L-Serine <=> Dehydroalanine + H2O (R00590, EC 4.3.1.17). Catalysed by L-serine dehydratase: ECP_1757, ECP_3205.
  L-Serine <=> 5,10-Methylenetetrahydromethanopterin. L-Serine + 5,6,7,8-Tetrahydromethanopterin <=> 5,10-Methylenetetrahydromethanopterin + Glycine + H2O (R09099, EC 2.1.2.1). Catalysed by glycine hydroxymethyltransferase: ECP_2552.
  D-Glycerate <=> 2-Hydroxy-3-oxopropanoate. D-Glycerate + NAD+ <=> 2-Hydroxy-3-oxopropanoate + NADH + H+ (R01745, EC 1.1.1.60). Catalysed by 2-hydroxy-3-oxopropionate reductase: ECP_0570, ECP_3215.
  D-Glycerate <=> 2-Hydroxy-3-oxopropanoate. D-Glycerate + NADP+ <=> 2-Hydroxy-3-oxopropanoate + NADPH + H+ (R01747, EC 1.1.1.60). Catalysed by 2-hydroxy-3-oxopropionate reductase: ECP_0570, ECP_3215.
  Chitin <=> N-Acetyl-D-glucosamine. Chitin + H2O <=> N-Acetyl-D-glucosamine + Chitin (R01206, EC 3.2.1.14). Catalysed by bifunctional chitinase/lysozyme: ECP_3428.
  Chitin <=> Chitobiose. Chitin + H2O <=> Chitobiose + Chitin (R02334, EC 3.2.1.14). Catalysed by bifunctional chitinase/lysozyme: ECP_3428.
  Chitobiose <=> N-Acetyl-D-glucosamine. Chitobiose + H2O <=> 2 N-Acetyl-D-glucosamine (R00022, EC 3.2.1.52). Catalysed by beta-N-acetylhexosaminidase: ECP_1099.
  Uroporphyrinogen I <=> Coproporphyrinogen I. Uroporphyrinogen I <=> Coproporphyrinogen I + 4 CO2 (R04972, EC 4.1.1.37). Catalysed by uroporphyrinogen decarboxylase: ECP_4210.
  Heme <=> Heme O. Heme + H2O + trans,trans-Farnesyl diphosphate <=> Heme O + Diphosphate (R07411, EC 2.5.1.141). Catalysed by heme o synthase: ECP_0488.
  Hydroxyproline <=> L-1-Pyrroline-3-hydroxy-5-carboxylate. Hydroxyproline + NAD+ <=> L-1-Pyrroline-3-hydroxy-5-carboxylate + NADH + H+ (R03291, EC 1.5.1.2). Catalysed by pyrroline-5-carboxylate reductase: ECP_0445.
  Hydroxyproline <=> L-1-Pyrroline-3-hydroxy-5-carboxylate. Hydroxyproline + NADP+ <=> L-1-Pyrroline-3-hydroxy-5-carboxylate + NADPH + H+ (R03293, EC 1.5.1.2). Catalysed by pyrroline-5-carboxylate reductase: ECP_0445.
  alpha-D-Ribose 1-phosphate <=> D-Ribose 5-phosphate (R01057, EC 5.4.2.2, 5.4.2.7). Catalysed by phosphoglucomutase: ECP_0709; phosphopentomutase: ECP_3465, ECP_4767.
  UMP <=> UTP. UTP + H2O <=> UMP + Diphosphate (R00662, EC 3.6.1.9, 3.6.1.-). Catalysed by nucleoside triphosphate diphosphatase: ECP_2762; nucleoside triphosphate pyrophosphatase: ECP_3331; UTP pyrophosphatase: ECP_3176.
  UMP <=> Uridine. UMP + H2O <=> Uridine + Orthophosphate (R00963, EC 3.1.3.5, 3.1.3.-). Catalysed by 5'-nucleotidase: ECP_0687; 5'/3'-nucleotidase: ECP_2726; pyrimidine 5'-nucleotidase: ECP_4757; 5'-nucleotidase / UDP-sugar diphosphatase: ECP_0541.
  UMP <=> Uracil. UMP + Diphosphate <=> Uracil + 5-Phospho-alpha-D-ribose 1-diphosphate (R00966, EC 2.4.2.9). Catalysed by uracil phosphoribosyltransferase: ECP_2500.
  UMP <=> Uridine. UTP + Uridine <=> UDP + UMP (R00967). Catalysed by uridine kinase: ECP_2106.
  UMP <=> Uridine. GTP + Uridine <=> GDP + UMP (R00968, EC 2.7.1.48). Catalysed by uridine kinase: ECP_2106.
  UMP <=> Uridine. ITP + Uridine <=> IDP + UMP (R00970). Catalysed by uridine kinase: ECP_2106.
  UMP <=> Uridine. dGTP + Uridine <=> dGDP + UMP (R01880). Catalysed by uridine kinase: ECP_2106.
  UMP <=> Uridine. dTTP + Uridine <=> dTDP + UMP (R02097). Catalysed by uridine kinase: ECP_2106.
  UMP <=> Uridine. dCTP + Uridine <=> dCDP + UMP (R02327). Catalysed by uridine kinase: ECP_2106.
  UMP <=> Uridine. dUTP + Uridine <=> dUDP + UMP (R02332). Catalysed by uridine kinase: ECP_2106.
  UMP <=> Uracil. UMP + H2O <=> Uracil + D-Ribose 5-phosphate (R12955, EC 3.2.2.10). Catalysed by pyrimidine/purine-5'-nucleotide nucleosidase: ECP_2777.
  Riboflavin <=> FMN. FMN + H2O <=> Riboflavin + Orthophosphate (R00548, EC 3.1.3.102, 3.1.3.2). Catalysed by 4-phytase / acid phosphatase: ECP_0985; acid phosphatase (class B): ECP_4283; FMN hydrolase / 5-amino-6-(5-phospho-D-ribitylamino)uracil phosphatase: ECP_0858; FMN hydrolase / 5-amino-6-(5-phospho-D-ribitylamino)uracil phosphatase: ECP_4006.
  Thiamin diphosphate <=> Thiamin monophosphate. Thiamin diphosphate + H2O <=> Thiamin monophosphate + Orthophosphate (R00615, EC 3.6.1.-). Catalysed by ribosome biogenesis GTPase / thiamine phosphate phosphatase: ECP_4405.
  Thiamin diphosphate <=> Thiamin triphosphate. Thiamin diphosphate + ADP <=> Thiamin triphosphate + AMP (R11319, EC 2.7.4.3). Catalysed by adenylate kinase: ECP_0535.
  Inositol 1-phosphate <=> myo-Inositol. Inositol 1-phosphate + H2O <=> myo-Inositol + Orthophosphate (R01185, EC 3.1.3.25). Catalysed by myo-inositol-1(or 4)-monophosphatase: ECP_2538.
  Menaquinone <=> Menaquinol. Menaquinone + H+ + NADH <=> Menaquinol + NAD+ (R02964, EC 1.6.5.2). Catalysed by NAD(P)H dehydrogenase (quinone): ECP_1003, ECP_2721; NAD(P)H dehydrogenase (quinone): ECP_4465.
  2-Polyprenyl-6-methoxyphenol <=> 2-Polyprenyl-6-methoxy-1,4-benzoquinone. 2-Polyprenyl-6-methoxyphenol + Oxygen <=> 2-Polyprenyl-6-methoxy-1,4-benzoquinone + H2O (R08773, EC 1.14.13.-). Catalysed by 2-octaprenyl-6-methoxyphenol hydroxylase: ECP_2900.
  2-Polyprenyl-6-methoxy-1,4-benzoquinone <=> 2-Polyprenyl-3-methyl-6-methoxy-1,4-benzoquinone. 2-Polyprenyl-6-methoxy-1,4-benzoquinone + S-Adenosyl-L-methionine <=> 2-Polyprenyl-3-methyl-6-methoxy-1,4-benzoquinone + S-Adenosyl-L-homocysteine (R08774). Catalysed by demethylmenaquinone methyltransferase / 2-methoxy-6-polyprenyl-1,4-benzoquinol methylase: ECP_4048.
  2-Polyprenyl-3-methyl-6-methoxy-1,4-benzoquinone <=> 2-Polyprenyl-3-methyl-5-hydroxy-6-methoxy-1,4-benzoquinone. 2-Polyprenyl-3-methyl-6-methoxy-1,4-benzoquinone + Reduced acceptor + Oxygen <=> 2-Polyprenyl-3-methyl-5-hydroxy-6-methoxy-1,4-benzoquinone + Acceptor + H2O (R08775, EC 1.14.13.-). Catalysed by 3-demethoxyubiquinol 3-hydroxylase: ECP_0685.
  Links Ubiquinol and Ubiquinone. 2 Ubiquinol + Oxygen + 4 H+ <=> 2 Ubiquinone + 2 H2O + 4 H+ (R11325, EC 7.1.1.7). Catalysed by cytochrome bd ubiquinol oxidase subunit I: ECP_0743, ECP_0983; cytochrome bd ubiquinol oxidase subunit II: ECP_0744, ECP_0984.
  Links Ubiquinol and Ubiquinone. 2 Ubiquinol + Oxygen + 8 H+ <=> 2 Ubiquinone + 2 H2O + 8 H+ (R11335, EC 7.1.1.3). Catalysed by cytochrome o ubiquinol oxidase subunit II: ECP_0492; cytochrome o ubiquinol oxidase subunit I: ECP_0491.
  meso-2,6-Diaminoheptanedioate <=> UDP-N-acetylmuramoyl-L-alanyl-gamma-D-glutamyl-meso-2,6-diaminopimelate. ATP + UDP-N-acetylmuramoyl-L-alanyl-D-glutamate + meso-2,6-Diaminoheptanedioate <=> ADP + Orthophosphate + UDP-N-acetylmuramoyl-L-alanyl-gamma-D-glutamyl-meso-2,6-diaminopimelate (R02788, EC 6.3.2.13). Catalysed by UDP-N-acetylmuramoyl-L-alanyl-D-glutamate--2,6-diaminopimelate ligase: ECP_0087.
  UDP-N-acetylmuramoyl-L-alanyl-gamma-D-glutamyl-meso-2,6-diaminopimelate <=> UDP-N-acetylmuramoyl-L-alanyl-D-glutamyl-6-carboxy-L-lysyl-D-alanyl-D-alanine. ATP + UDP-N-acetylmuramoyl-L-alanyl-gamma-D-glutamyl-meso-2,6-diaminopimelate + D-Alanyl-D-alanine <=> ADP + Orthophosphate + UDP-N-acetylmuramoyl-L-alanyl-D-glutamyl-6-carboxy-L-lysyl-D-alanyl-D-alanine (R04617, EC 6.3.2.10). Catalysed by UDP-N-acetylmuramoyl-tripeptide--D-alanyl-D-alanine ligase: ECP_0088.
  UDP-N-acetylmuramoyl-L-alanyl-D-glutamyl-6-carboxy-L-lysyl-D-alanyl-D-alanine <=> Undecaprenyl-diphospho-N-acetylmuramoyl-L-alanyl-D-glutamyl-meso-2,6-diaminopimeloyl-D-alanyl-D-alanine. UDP-N-acetylmuramoyl-L-alanyl-D-glutamyl-6-carboxy-L-lysyl-D-alanyl-D-alanine + di-trans,poly-cis-Undecaprenyl phosphate <=> UMP + Undecaprenyl-diphospho-N-acetylmuramoyl-L-alanyl-D-glutamyl-meso-2,6-diaminopimeloyl-D-alanyl-D-alanine (R05630, EC 2.7.8.13). Catalysed by phospho-N-acetylmuramoyl-pentapeptide-transferase: ECP_0089.
  Undecaprenyl-diphospho-N-acetylmuramoyl-L-alanyl-D-glutamyl-meso-2,6-diaminopimeloyl-D-alanyl-D-alanine <=> Undecaprenyl-diphospho-N-acetylmuramoyl-(N-acetylglucosamine)-L-alanyl-D-glutamyl-meso-2,6-diaminopimeloyl-D-alanyl-D-alanine. Undecaprenyl-diphospho-N-acetylmuramoyl-L-alanyl-D-glutamyl-meso-2,6-diaminopimeloyl-D-alanyl-D-alanine + UDP-N-acetyl-alpha-D-glucosamine <=> Undecaprenyl-diphospho-N-acetylmuramoyl-(N-acetylglucosamine)-L-alanyl-D-glutamyl-meso-2,6-diaminopimeloyl-D-alanyl-D-alanine + UDP (R05032, EC 2.4.1.227). Catalysed by UDP-N-acetylglucosamine--N-acetylmuramyl-(pentapeptide) pyrophosphoryl-undecaprenol N-acetylglucosamine transferase: ECP_0092.
  UDP-glucose <=> D-Glucose 1-phosphate. UDP-glucose + H2O <=> UMP + D-Glucose 1-phosphate (R00287, EC 3.6.1.9). Catalysed by nucleoside triphosphate diphosphatase: ECP_2762.
  Sucrose <=> D-Glucose + D-Fructose. Sucrose + H2O <=> D-Fructose + D-Glucose (R00801, EC 3.2.1.20, 3.2.1.26). Catalysed by alpha-glucosidase: ECP_0462; beta-fructofuranosidase: ECP_2388, ECP_2753.
  alpha,alpha-Trehalose <=> D-Glucose. alpha,alpha-Trehalose + H2O <=> 2 D-Glucose (R00010, EC 3.2.1.28). Catalysed by alpha,alpha-trehalase: ECP_1245, ECP_3619.
  UDP-glucose <=> alpha,alpha'-Trehalose 6-phosphate. UDP-glucose + alpha-D-Glucose 6-phosphate <=> UDP + alpha,alpha'-Trehalose 6-phosphate (R02737, EC 2.4.1.15). Catalysed by trehalose 6-phosphate synthase: ECP_1838.
  alpha,alpha'-Trehalose 6-phosphate <=> D-Glucose. H2O + alpha,alpha'-Trehalose 6-phosphate <=> D-Glucose + D-Glucose 6-phosphate (R00837, EC 3.2.1.93). Catalysed by trehalose-6-phosphate hydrolase: ECP_4488.
  alpha,alpha'-Trehalose 6-phosphate <=> alpha,alpha-Trehalose. alpha,alpha'-Trehalose 6-phosphate + H2O <=> alpha,alpha-Trehalose + Orthophosphate (R02778, EC 3.1.3.12). Catalysed by trehalose 6-phosphate phosphatase: ECP_1839.
  UDP-glucose <=> Cellulose. UDP-glucose + Cellulose <=> UDP + Cellulose (R02889, EC 2.4.1.12). Catalysed by cellulose synthase (UDP-forming): ECP_3633.
  Cellobiose <=> D-Glucose. Cellobiose + H2O <=> 2 D-Glucose (R00306, EC 3.2.1.21). Catalysed by beta-glucosidase: ECP_2171.
  Cellodextrin <=> Cellobiose. Cellodextrin + (n-2) H2O <=> (n-2) D-Glucose + Cellobiose (R02887, EC 3.2.1.21). Catalysed by beta-glucosidase: ECP_2171.
  beta-D-Glucoside <=> D-Glucose. beta-D-Glucoside + H2O <=> D-Glucose + ROH (R03527, EC 3.2.1.21). Catalysed by beta-glucosidase: ECP_2171.
  D-Glucarate <=> 5-Dehydro-4-deoxy-D-glucarate. D-Glucarate <=> 5-Dehydro-4-deoxy-D-glucarate + H2O (R02752, EC 4.2.1.40). Catalysed by glucarate dehydratase: ECP_2768.
  5-Dehydro-4-deoxy-D-glucarate <=> 2-Hydroxy-3-oxopropanoate. 5-Dehydro-4-deoxy-D-glucarate <=> Pyruvate + 2-Hydroxy-3-oxopropanoate (R02754, EC 4.1.2.20). Catalysed by 2-dehydro-3-deoxyglucarate aldolase: ECP_3216.
  D-Glucarate <=> 2-Dehydro-3-deoxy-D-glucarate. D-Glucarate <=> 2-Dehydro-3-deoxy-D-glucarate + H2O (R08056, EC 4.2.1.40). Catalysed by glucarate dehydratase: ECP_2768.
  L-Gulonate <=> D-Fructuronate. L-Gulonate + NAD+ <=> D-Fructuronate + NADH + H+ (R10848, EC 1.1.1.380). Catalysed by L-gulonate 5-dehydrogenase: ECP_1528.
  3-Dehydro-L-gulonate <=> (4R,5S)-4,5,6-Trihydroxy-2,3-dioxohexanoate. 3-Dehydro-L-gulonate + NAD+ <=> (4R,5S)-4,5,6-Trihydroxy-2,3-dioxohexanoate + NADH + H+ (R02637, EC 1.1.1.130). Catalysed by 3-dehydro-L-gulonate 2-dehydrogenase: ECP_3679.
  3-Dehydro-L-gulonate <=> (4R,5S)-4,5,6-Trihydroxy-2,3-dioxohexanoate. 3-Dehydro-L-gulonate + NADP+ <=> (4R,5S)-4,5,6-Trihydroxy-2,3-dioxohexanoate + NADPH + H+ (R02639, EC 1.1.1.130). Catalysed by 3-dehydro-L-gulonate 2-dehydrogenase: ECP_3679.
  3-Dehydro-L-gulonate <=> 3-Dehydro-L-gulonate 6-phosphate. 3-Dehydro-L-gulonate + ATP <=> 3-Dehydro-L-gulonate 6-phosphate + ADP (R07127, EC 2.7.1.53). Catalysed by L-xylulokinase: ECP_3685.
  L-Xylulose <=> L-Xylulose 5-phosphate. ATP + L-Xylulose <=> ADP + L-Xylulose 5-phosphate (R01901, EC 2.7.1.53). Catalysed by L-xylulokinase: ECP_3685.
  L-Xylulose <=> L-Xylulose 1-phosphate. ATP + L-Xylulose <=> ADP + L-Xylulose 1-phosphate (R01902, EC 2.7.1.5). Catalysed by rhamnulokinase: ECP_4114.
  L-Xylulose 1-phosphate <=> Glycolaldehyde. L-Xylulose 1-phosphate <=> Glycerone phosphate + Glycolaldehyde (R01785, EC 4.1.2.19). Catalysed by rhamnulose-1-phosphate aldolase: ECP_4112.
  L-Arabinose <=> L-Ribulose (R01761, EC 5.3.1.4). Catalysed by L-arabinose isomerase: ECP_0063.
  O-Succinyl-L-homoserine <=> 2-Oxobutanoate. O-Succinyl-L-homoserine + H2O <=> 2-Oxobutanoate + Succinate + Ammonia (R00999, EC 2.5.1.48). Catalysed by cystathionine gamma-synthase: ECP_4148.
  O-Succinyl-L-homoserine <=> L-Homocysteine. O-Succinyl-L-homoserine + Hydrogen sulfide <=> L-Homocysteine + Succinate (R01288, EC 2.5.1.48). Catalysed by cystathionine gamma-synthase: ECP_4148.
  3-Hydroxyanthranilate <=> Cinnavalininate. 2 3-Hydroxyanthranilate + 4 Oxygen <=> Cinnavalininate + 2 Superoxide + 2 Hydrogen peroxide + 2 H+ (R02670, EC 1.11.1.21, 1.11.1.6). Catalysed by catalase: ECP_1678; catalase-peroxidase: ECP_4156.
  Nicotinate <=> Nicotinamide. Nicotinamide + H2O <=> Nicotinate + Ammonia (R01268, EC 3.5.1.19). Catalysed by nicotinamidase/pyrazinamidase: ECP_1716.
  Nicotinate D-ribonucleotide <=> Deamino-NAD+. Deamino-NAD+ + H2O <=> AMP + Nicotinate D-ribonucleotide (R03004, EC 3.6.1.22, 3.6.1.9). Catalysed by NAD+ diphosphatase: ECP_4209; nucleoside triphosphate diphosphatase: ECP_2762.
